Pyrimidine metabolism in Psychroflexus torquis (strain ATCC 700755 / ACAM 623)
Subsystem of Path2Models BMID000000142703, a genome-scale metabolic model of Psychroflexus torquis (strain ATCC 700755 / ACAM 623). It holds 61 reactions and 46 genes.
The model assigns no subsystems; reactions are grouped by the KEGG pathway of their KEGG reaction, so a group may be only a fragment of its pathway. Arrows are two-way because the pipeline did not curate directions.

reaction | equation | compartment | EC | gene rule | PMID
MNXR56029_i: ATP:UMP phosphotransferase | UDP + ADP <-> ATP + UMP(2-) | intracellular | 2.7.4.14, 2.7.4.22, 2.7.4.25, 2.7.4.4 | P700755_002315 or P700755_000108 | -
MNXR56037_i: UMP:diphosphate phospho-alpha-D-ribosyltransferase | uracil + 5-phosphoribosyl diphosphate <-> diphosphate(3-) + UMP(2-) | intracellular | 2.4.2.9 | P700755_000360 or P700755_003184 or P700755_003822 | -
MNXR55810_i: Orotidine-5'-phosphate:diphosphate phospho-alpha-D-ribosyl-transferase | orotate + 5-phosphoribosyl diphosphate <-> diphosphate(3-) + orotidine 5'-phosphate(3-) | intracellular | 2.4.2.10 | P700755_000087 | -
MNXR3967_i: orotidine-5'-phosphate carboxy-lyase (UMP-forming) | H(+) + orotidine 5'-phosphate(3-) <-> CO(2) + UMP(2-) | intracellular | 4.1.1.23 | P700755_002899 | -
MNXR5306_i: ATP:uridine 5'-phosphotransferase | H(+) + ADP + UMP(2-) <-> uridine + ATP | intracellular | 2.7.1.48 | P700755_003913 | -
MNXR59210_i: UTP:uridine 5'-phosphotransferase | 2 H(+) + UDP + UMP(2-) <-> UTP (3-) + uridine | intracellular | 2.7.1.48 | P700755_003913 | -
MNXR56043_i: GTP:uridine 5'-phosphotransferase | H(+) + uridine + GTP <-> H(+) + GDP(2-) + UMP(2-) | intracellular | 2.7.1.48 | P700755_003913 | -
MNXR55181_i: GTP:cytidine 5'-phosphotransferase | H(+) + cytidine + GTP <-> H(+) + GDP(2-) + CMP | intracellular | 2.7.1.-, 2.7.1.48 | P700755_003913 | -
MNXR56044_i: ITP:uridine 5'-phosphotransferase | 2 H(+) + UMP(2-) + IDP <-> uridine + ITP(3-) | intracellular | 2.7.1.48 | P700755_003913 | -
MNXR59209_i: ITP:cytidine 5'-phosphotransferase | 2 H(+) + CMP + IDP <-> cytidine + ITP(3-) | intracellular | 2.7.1.48 | P700755_003913 | -
MNXR1376_i: ATP:cytidine 5'-phosphotransferase | H(+) + CMP + ADP <-> ATP + cytidine | intracellular | 2.7.1.-, 2.7.1.48, 2.7.1.76 | P700755_003913 | -
MNXR59163_i: UTP:cytidine 5'-phosphotransferase | 2 H(+) + UDP + CMP <-> UTP (3-) + cytidine | intracellular | 2.7.1.48 | P700755_003913 | -
MNXR59265_i: dATP:cytidine 5'-phosphotransferase | H(+) + CMP + dADP <-> dATP + cytidine | intracellular | 2.7.1.48 | P700755_003913 | -
MNXR59318_i: dGTP:cytidine 5'-phosphotransferase | 2 H(+) + CMP + dGDP <-> cytidine + dGTP(3-) | intracellular | 2.7.1.48 | P700755_003913 | -
MNXR59319_i: dTTP:cytidine 5'-phosphotransferase | 2 H(+) + dTDP + CMP <-> cytidine + dTTP(3-) | intracellular | 2.7.1.48 | P700755_003913 | -
MNXR59359_i: dCTP:cytidine 5'-phosphotransferase | 2 H(+) + CMP + dCDP <-> cytidine + dCTP(3-) | intracellular | 2.7.1.48 | P700755_003913 | -
MNXR59360_i: dUTP:cytidine 5'-phosphotransferase | 2 H(+) + CMP + dUDP <-> cytidine + dUTP(3-) | intracellular | 2.7.1.48 | P700755_003913 | -
MNXR3877_i: Cytidine-5'-monophosphate phosphohydrolase | H2O + CMP <-> cytidine + phosphate | intracellular | 3.1.3.1, 3.1.3.2, 3.1.3.5 | P700755_000575 or P700755_001286 | -
MNXR1374_i: Cytidine aminohydrolase | H(+) + H2O + cytidine <-> NH4(+) + uridine | intracellular | 3.5.4.5 | P700755_002512 | -
MNXR1317_i: UTP:ammonia ligase (ADP-forming) | 2 H(+) + CTP(3-) + ADP + phosphate <-> UTP (3-) + NH4(+) + ATP | intracellular | 6.3.4.2 | P700755_003099 | -
MNXR1461_i: dCMP aminohydrolase | H(+) + H2O + dCMP(2-) <-> NH4(+) + dUMP | intracellular | 3.5.4.12, 3.5.4.14 | P700755_001364 | -
MNXR1816_i: dUTP nucleotidohydrolase | H2O + dUTP(3-) <-> H(+) + diphosphate(3-) + dUMP | intracellular | 3.6.1.19, 3.6.1.23 | P700755_001721 or P700755_003238 or P700755_003458 | -
MNXR1812_i: ATP:deoxyuridine 5'-phosphotransferase | H(+) + dUMP + ADP <-> ATP + 2'-deoxyuridine | intracellular | 2.7.1.21, 2.7.1.76 | P700755_002069 | -
MNXR1478_i: Deoxycytidine aminohydrolase | H(+) + H2O + 2'-deoxycytidine <-> NH4(+) + 2'-deoxyuridine | intracellular | 3.5.4.14, 3.5.4.5 | P700755_002512 | -
MNXR1813_i: deoxyuridine:orthophosphate 2-deoxy-D-ribosyltransferase | 2'-deoxyuridine + phosphate <-> uracil + 2-deoxy-alpha-D-ribose 1-phosphate(2-) | intracellular | 2.4.2.1, 2.4.2.2, 2.4.2.23, 2.4.2.4 | P700755_002149 or P700755_003690 | -
MNXR4548_i: Uridine:phosphate alpha-D-ribosyltransferase | uridine + phosphate <-> uracil + alpha-D-ribose 1-phosphate(2-) | intracellular | 2.4.2.2, 2.4.2.3 | P700755_000492 | -
MNXR5095_i: 5,10-Methylenetetrahydrofolate:dUMP C-methyltransferase | (6R)-5,10-methylenetetrahydrofolate + dUMP <-> dTMP + dihydrofolate(2-) | intracellular | 2.1.1.45 | P700755_003064 | -
MNXR3878_i: Thymidylate 5'-phosphohydrolase | H2O + dTMP <-> thymidine + phosphate | intracellular | 3.1.3.35, 3.1.3.5 | P700755_000575 or P700755_001286 | -
MNXR5091_i: ATP:thymidine 5'-phosphotransferase | H(+) + dTMP + ADP <-> ATP + thymidine | intracellular | 2.7.1.21 | P700755_002069 | -
MNXR59158_i: UTP:RNA uridylyltransferase | diphosphate(3-) + A 3'-phosphopolynucleotide <-> UTP (3-) + A 3'-phosphopolynucleotide | intracellular | 2.7.7.48, 2.7.7.52, 2.7.7.6 | P700755_000990 or P700755_002581 or P700755_002582 | -
MNXR59153_i: polyribonucleotide:phosphate uridylyltransferase | UDP + A 3'-phosphopolynucleotide <-> A 3'-phosphopolynucleotide + phosphate | intracellular | 2.7.7.8 | P700755_000132 | -
MNXR59157_i: CTP:RNA cytidylyltransferase (DNA-directed) | A 3'-phosphopolynucleotide + CTP(3-) <-> diphosphate(3-) + A 3'-phosphopolynucleotide | intracellular | 2.7.7.48, 2.7.7.6 | P700755_000990 or P700755_002581 or P700755_002582 | -
MNXR59155_i: polyribonucleotide:phosphate cytidylyltransferase | CDP + A 3'-phosphopolynucleotide <-> A 3'-phosphopolynucleotide + phosphate | intracellular | 2.7.7.8 | P700755_000132 | -
MNXR14584_i: Deoxycytidine triphosphate:DNA deoxynucleotidyltransferase (DNA-directed) | diphosphate(3-) + DNA <-> dCTP(3-) + DNA | intracellular | 2.7.7.7 | P700755_000551 or P700755_001668 or P700755_001888 or P700755_002221 or P700755_002613 or P700755_003399 or P700755_003472 or P700755_003930 | -
MNXR59354_i: dCTP:uridine 5'-phosphotransferase | 2 H(+) + dCDP + UMP(2-) <-> uridine + dCTP(3-) | intracellular | 2.7.1.48 | P700755_003913 | -
MNXR55764_i: ATP:dCDP phosphotransferase | H(+) + ATP + dCDP <-> dCTP(3-) + ADP | intracellular | 2.7.4.6 | P700755_000536 | -
MNXR59266_i: dATP:uridine 5'-phosphotransferase | H(+) + dADP + UMP(2-) <-> dATP + uridine | intracellular | 2.7.1.48 | P700755_003913 | -
MNXR59295_i: dGTP:uridine 5'-phosphotransferase | 2 H(+) + dGDP + UMP(2-) <-> uridine + dGTP(3-) | intracellular | 2.7.1.48 | P700755_003913 | -
MNXR59320_i: dTTP:uridine 5'-phosphotransferase | 2 H(+) + dTDP + UMP(2-) <-> uridine + dTTP(3-) | intracellular | 2.7.1.48 | P700755_003913 | -
MNXR14585_i: deoxythymidine triphosphate:DNA deoxynucleotidyltransferase (DNA-directed) | diphosphate(3-) + DNA <-> dTTP(3-) + DNA | intracellular | 2.7.7.7 | P700755_000551 or P700755_001668 or P700755_001888 or P700755_002221 or P700755_002613 or P700755_003399 or P700755_003472 or P700755_003930 | -
MNXR55761_i: ATP:dTDP phosphotransferase | H(+) + dTDP + ATP <-> dTTP(3-) + ADP | intracellular | 2.7.4.6 | P700755_000536 | -
MNXR59355_i: dUTP:uridine 5'-phosphotransferase | 2 H(+) + dUDP + UMP(2-) <-> uridine + dUTP(3-) | intracellular | 2.7.1.48 | P700755_003913 | -
MNXR55763_i: ATP:dUDP phosphotransferase | H(+) + ATP + dUDP <-> dUTP(3-) + ADP | intracellular | 2.7.4.6 | P700755_000536 | -
MNXR3875_i: Uridine 5'-monophosphate phosphohydrolase | H2O + UMP(2-) <-> uridine + phosphate | intracellular | 3.1.3.1, 3.1.3.2, 3.1.3.25, 3.1.3.31, 3.1.3.5, 3.1.4.16 | P700755_000575 or P700755_001286 | -
MNXR3903_i: Uridine triphosphate pyrophosphohydrolase | H(+) + diphosphate(3-) + UMP(2-) <-> UTP (3-) + H2O | intracellular | 3.1.3.31, 3.1.4.1, 3.6.1.19, 3.6.1.23, 3.6.1.8, 3.6.1.9 | P700755_003238 or P700755_003458 | -
MNXR55759_i: ATP:UDP phosphotransferase | H(+) + UDP + ATP <-> UTP (3-) + ADP | intracellular | 2.7.4.6 | P700755_000536 | -
MNXR32700_i: UTP:L-glutamine amido-ligase (ADP-forming) | 2 H(+) + CTP(3-) + ADP + L-glutamate + phosphate <-> UTP (3-) + H2O + ATP + L-glutamine zwitterion | intracellular | 6.3.4.2 | P700755_003099 | -
MNXR33037_i: hydrogen-carbonate:L-glutamine amido-ligase (ADP-forming, carbamate-phosphorylating) | H2O + 2 ATP + L-glutamine zwitterion + bicarbonate <-> 2 H(+) + carbamoyl phosphate(2-) + 2 ADP + L-glutamate + phosphate | intracellular | 6.3.5.5 | P700755_000988 or P700755_003890 | -
MNXR856_i: carbamoyl-phosphate:L-aspartate carbamoyltransferase | H(+) + N-carbamoyl-L-aspartate(2-) + phosphate <-> carbamoyl phosphate(2-) + L-aspartate(1-) | intracellular | 2.1.3.2 | P700755_000359 | -
MNXR9364_i: (S)-dihydroorotate:fumarate oxidoreductase | orotate + succinate(2-) <-> (S)-dihydroorotate + fumarate(2-) | intracellular | 1.3.98.1 | P700755_003117 | -
MNXR1576_i: (S)-dihydroorotate amidohydrolase | H2O + (S)-dihydroorotate <-> H(+) + N-carbamoyl-L-aspartate(2-) | intracellular | 3.5.2.3 | P700755_000017 or P700755_001047 or P700755_003910 | -
MNXR59294_i: (S)-dihydroorotate:quinone oxidoreductase | orotate + a quinol <-> a quinone + (S)-dihydroorotate | intracellular | 1.3.5.2 | P700755_003117 | -
MNXR5700_i: (S)-dihydroorotate:NAD+ oxidoreductase | H(+) + NADH(2-) + orotate <-> (S)-dihydroorotate + NAD(+) | intracellular | 1.3.1.14, 1.3.3.2, 1.3.99.11 | P700755_003117 | -
MNXR55760_i: ATP:CDP phosphotransferase | H(+) + CDP + ATP <-> CTP(3-) + ADP | intracellular | 2.7.4.3, 2.7.4.6 | P700755_000536 | -
MNXR55182_i: ATP:CMP phosphotransferase | CDP + ADP <-> ATP + CMP | intracellular | 2.7.4.14, 2.7.4.25, 2.7.4.3 | P700755_000108 | -
MNXR55892_i: 2'-Deoxyuridine 5'-diphosphate:oxidized-thioredoxin 2'-oxidoreductase | thioredoxin + UDP <-> thioredoxin disulfide + H2O + dUDP | intracellular | 1.17.4.1 | P700755_002043 or P700755_002044 | -
MNXR5117_i: NADPH:oxidized-thioredoxin oxidoreductase | H(+) + thioredoxin disulfide + NADPH <-> thioredoxin + NADP(+) | intracellular | 1.6.4.5, 1.8.1.9 | P700755_000454 or P700755_002324 or P700755_003104 | -
MNXR55890_i: 2'-Deoxycytidine diphosphate:oxidized-thioredoxin 2'-oxidoreductase | thioredoxin + CDP <-> thioredoxin disulfide + H2O + dCDP | intracellular | 1.17.4.1 | P700755_002043 or P700755_002044 | -
MNXR55188_i: ATP:dCMP phosphotransferase | dCDP + ADP <-> dCMP(2-) + ATP | intracellular | 2.7.4.14, 2.7.4.25, 2.7.4.- | P700755_000108 | -
MNXR3876_i: 2'-Deoxycytidine 5'-monophosphate phosphohydrolase | H2O + dCMP(2-) <-> 2'-deoxycytidine + phosphate | intracellular | 3.1.3.-, 3.1.3.5 | P700755_000575 or P700755_001286 | -
MNXR55753_i: dCDP nucleotidohydrolase | H2O + dCDP <-> H(+) + dCMP(2-) + phosphate | intracellular | 3.6.1.12, 3.6.1.15, 3.6.1.19, 3.6.1.6, 3.6.1.9 | P700755_000108 | -